Glutathione metabolism in Burkholderia pseudomallei (strain K96243)
Subsystem of Path2Models BMID000000140700, a genome-scale metabolic model of Burkholderia pseudomallei (strain K96243). It holds 21 reactions and 40 genes.
The model assigns no subsystems; reactions are grouped by the KEGG pathway of their KEGG reaction, so a group may be only a fragment of its pathway. Arrows are two-way because the pipeline did not curate directions.

1. D-glucose-6-phosphate:NADP+ 1-oxidoreductase (MNXR2456_i), EC 1.1.1.49
   H(+) + 6-O-phosphono-D-glucono-1,5-lactone + NADPH <=> NADP(+) + beta-D-glucose 6-phosphate(2-)  (intracellular)
   Genes: BPSL2612 or MetaCyc_GJNI_2684_MONOMER

2. 6-phospho-D-gluconate:NADP+ 2-oxidoreductase (decarboxylating) (MNXR2793_i), EC 1.1.1.-, 1.1.1.44
   CO(2) + D-ribulose 5-phosphate(2-) + NADPH <=> 6-phosphonatooxy-D-gluconate + NADP(+)  (intracellular)
   Genes: BPSS1749 or MetaCyc_GJNI_5321_MONOMER

3. 6-phospho-D-gluconate:NADP+ 2-oxidoreductase (MNXR4191_i), EC 1.1.1.43
   H(+) + 6-phospho-2-dehydro-D-gluconate(3-) + NADPH <=> 6-phosphonatooxy-D-gluconate + NADP(+)  (intracellular)
   Genes: MetaCyc_GJNI_741_MONOMER

4. Isocitrate:NADP+ oxidoreductase (decarboxylating) (MNXR31729_i), EC 1.1.1.42
   CO(2) + 2-oxoglutarate + NADPH <=> NADP(+) + isocitrate(3-)  (intracellular)
   Genes: BPSL0896

5. glutathione:NADP+ oxidoreductase (MNXR2826_i), EC 1.6.4.2, 1.8.1.7
   H(+) + glutathione disulfide(2-) + NADPH <=> NADP(+) + 2 glutathione  (intracellular)
   Genes: BPSL0297 or MetaCyc_GJNI_305_MONOMER

6. glutathione:hydrogen-peroxide oxidoreductase (MNXR2828_i), EC 1.11.1.9
   hydrogen peroxide + 2 glutathione <=> glutathione disulfide(2-) + 2 H2O  (intracellular)
   Genes: BPSL2175 or MetaCyc_GJNI_2221_MONOMER

7. glutathione:lipid-hydroperoxide oxidoreductase (MNXR59453_i), EC 1.11.1.12
   lipid + glutathione disulfide(2-) + 2 H2O <=> alkyl hydroperoxide + 2 glutathione  (intracellular)
   Genes: MetaCyc_GJNI_2221_MONOMER

8. gamma-L-glutamyl-L-cysteine:glycine ligase (ADP-forming) (MNXR2832_i), EC 6.3.2.3
   H(+) + glutathione + ADP + phosphate <=> glycine + ATP + L-gamma-glutamyl-L-cysteinate(1-)  (intracellular)
   Genes: BPSL0437 or MetaCyc_GJNI_444_MONOMER

9. L-glutamate:L-cysteine gamma-ligase (ADP-forming) (MNXR32879_i), EC 6.3.2.2
   H(+) + L-gamma-glutamyl-L-cysteinate(1-) + ADP + phosphate <=> ATP + L-cysteine zwitterion + L-glutamate  (intracellular)
   Genes: BPSL0102 or BPSL0436 or MetaCyc_GJNI_103_MONOMER or MetaCyc_GJNI_443_MONOMER

10. L-cysteinylglycine dipeptidase (MNXR718_i), EC 3.4.11.1, 3.4.11.2, 3.4.11.23, 3.4.13.-, 3.4.13.18, 3.4.13.3
   H2O + L-cysteinylglycine <=> glycine + L-cysteine zwitterion  (intracellular)
   Genes: BPSL2544 or BPSL3089 or BPSL0965 or MetaCyc_GJNI_2610_MONOMER

11. R04951 (MNXR15854_i), EC 3.4.11.1, 3.4.11.2, 3.4.11.23, 3.4.13.-
   H2O + R-S-Cysteinylglycine <=> S-alkyl-L-cysteine + glycine  (intracellular)
   Genes: BPSL2544 or BPSL3089 or BPSL0965

12. (5-Glutamyl)-peptide:amino-acid 5-glutamyltransferase (MNXR48635_i), EC 2.3.2.2
   H2O + R-S-Glutathione <=> H(+) + R-S-Cysteinylglycine + L-glutamate  (intracellular)
   Genes: BPSL0416 or BPSL0692 or BPSS1288

13. glutathione gamma-glutamylaminopeptidase (MNXR31648_i), EC 2.3.2.2, 3.4.11.4, 3.4.19.13
   H2O + glutathione <=> L-cysteinylglycine + L-glutamate  (intracellular)
   Genes: BPSL0416 or BPSL0692 or BPSS1288

14. glutathione:L-amino-acid 5-glutamyltransferase (MNXR54737_i), EC 2.3.2.2
   H(+) + an L-amino acid + glutathione <=> 5-L-glutamyl amino acid + L-cysteinylglycine  (intracellular)
   Genes: BPSL0416 or BPSL0692 or BPSS1288 or MetaCyc_GJNI_4853_MONOMER or MetaCyc_GJNI_706_MONOMER

15. (5-L-Glutamyl)-L-amino-acid 5-glutamyltransferase (cyclizing) (MNXR54280_i), EC 2.3.2.4
   H(+) + an L-amino acid + 5-oxo-L-prolinate <=> 5-L-glutamyl amino acid  (intracellular)

16. 5-oxo-L-proline amidohydrolase (ATP-hydrolysing) (MNXR33124_i), EC 3.5.2.9
   2 H2O + ATP + 5-oxo-L-prolinate <=> H(+) + ADP + L-glutamate + phosphate  (intracellular)

17. RX:glutathione R-transferase (MNXR51629_i), EC 2.5.1.18
   hexyl group + R-S-Glutathione <=> glutathione + RX  (intracellular)
   Genes: BPSL0264 or BPSL1238 or BPSL1749 or BPSL2891 or BPSL2906 or BPSL2907 or BPSS0014 or BPSS0640 or BPSS1374 or BPSS1965

18. S-adenosylmethioninamine:spermidine 3-aminopropyltransferase (MNXR4895_i), EC 2.5.1.16, 2.5.1.22
   H(+) + 5'-S-methyl-5'-thioadenosine + spermine(4+) <=> spermidine(3+) + S-adenosylmethioninaminium  (intracellular)
   Genes: BPSL2954 or BPSS1151 or MetaCyc_GJNI_3031_MONOMER

19. S-adenosylmethioninamine:putrescine 3-aminopropyltransferase (MNXR4892_i), EC 2.5.1.16
   H(+) + spermidine(3+) + 5'-S-methyl-5'-thioadenosine <=> putrescine + S-adenosylmethioninaminium  (intracellular)
   Genes: BPSL2954 or BPSS1151 or MetaCyc_GJNI_4714_MONOMER or MetaCyc_GJNI_3031_MONOMER

20. S-adenosylmethioninamine:cadaverine 3-aminopropyltransferase (MNXR60752_i), EC 2.5.1.16
   H(+) + 5'-S-methyl-5'-thioadenosine + aminopropylcadaverine <=> S-adenosylmethioninaminium + cadaverine  (intracellular)
   Genes: BPSL2954 or BPSS1151

21. L-ornithine carboxy-lyase (putrescine-forming) (MNXR3986_i), EC 4.1.1.17
   H(+) + L-ornithinium(1+) <=> putrescine + CO(2)  (intracellular)
   Genes: MetaCyc_GJNI_1022_MONOMER